Alanine, aspartate and glutamate metabolism in an organism or community that the file does not name
Subsystem of TBE6-bin-05 (celawson87/reverseEcology), a genome-scale metabolic model of an organism or community that the file does not name. It holds 14 reactions and 14 genes.
The model file names no subsystems; reactions are grouped by the subsystem or pathway that their identifiers have in BiGG, VMH, KEGG or MetaCyc, so a group may be only a fragment of its pathway.

reaction | equation | compartment | EC | gene rule | PMID
rxn00262_c: L-Aspartic acid:oxygen oxidoreductase (deaminating) | H2O + O2 + L-Aspartate -> NH3 + H2O2 + Oxaloacetate | cytosol | 1.4.3.16, 1.4.3.2 | TBE6-bin-05_CDS_2381 | -
rxn00260_c: L-Aspartate:2-oxoglutarate aminotransferase | 2-Oxoglutarate + L-Aspartate <-> L-Glutamate + Oxaloacetate | cytosol | 2.6.1.1 | TBE6-bin-05_CDS_2000 | -
rxn00555_c: L glutamine D fructose 6 phosphate isomerase deaminating | L-Glutamine + D-fructose-6-phosphate <-> L-Glutamate + D-Glucosamine phosphate | cytosol | 2.6.1.16 | TBE6-bin-05_CDS_2609 | -
rxn00503_c: S 1 pyrroline 5 carboxylate NAD oxidoreductase | 2 H2O + NAD + 1-Pyrroline-5-carboxylate <-> NADH + L-Glutamate + H+ | cytosol | 1.5.1.12 | TBE6-bin-05_CDS_1799 | -
rxn00182_c: L-Glutamate:NAD+ oxidoreductase (deaminating) | H2O + NAD + L-Glutamate <-> NADH + NH3 + 2-Oxoglutarate + H+ | cytosol | 1.4.1.2, 1.4.1.3, 1.4.1.4 | TBE6-bin-05_CDS_2178 | -
rxn01204_c: 4-Aminobutanoate:2-oxoglutarate aminotransferase | 2-Oxoglutarate + GABA <-> L-Glutamate + 4-Oxobutanoate | cytosol | 2.6.1.19 | TBE6-bin-05_CDS_1760 | -
rxn00187_c: L-Glutamate:ammonia ligase (ADP-forming) | ATP + NH3 + L-Glutamate -> ADP + Phosphate + L-Glutamine + H+ | cytosol | 6.3.1.2 | TBE6-bin-05_CDS_2907 | -
rxn00189_c: L-Glutamine amidohydrolase | H2O + L-Glutamine -> NH3 + L-Glutamate | cytosol | 3.5.1.2, 3.5.1.38, 6.3.5.4 | TBE6-bin-05_CDS_2212 | -
rxn00184_c: L-Glutamate:NADP+ oxidoreductase (deaminating) | H2O + NADP + L-Glutamate <-> NADPH + NH3 + 2-Oxoglutarate + H+ | cytosol | 1.4.1.3, 1.4.1.4 | TBE6-bin-05_CDS_2178 | -
rxn00085_c: L-Glutamate:NADP+ oxidoreductase (transaminating) | NADP + 2 L-Glutamate <-> NADPH + 2-Oxoglutarate + L-Glutamine + H+ | cytosol | 1.4.1.13 | TBE6-bin-05_CDS_2308 and TBE6-bin-05_CDS_2307 | -
rxn00113_c: Carbon dioxide ammonia ligase ADP forming carbamate phosphorylating | H2O + 2 ATP + CO2 + NH3 <-> 2 ADP + Phosphate + 3 H+ + Carbamoylphosphate | cytosol | 6.3.4.16, 6.3.4.16- | TBE6-bin-05_CDS_2761 | -
rxn00278_c: L-Alanine:NAD+ oxidoreductase (deaminating) | H2O + NAD + L-Alanine <-> NADH + NH3 + Pyruvate + H+ | cytosol | 1.4.1.1 | TBE6-bin-05_CDS_3071 | -
rxn01434_c: L-Citrulline:L-aspartate ligase (AMP-forming) | ATP + L-Aspartate + Citrulline <-> PPi + AMP + 2 H+ + L-Argininosuccinate | cytosol | 6.3.4.5 | TBE6-bin-05_CDS_3136 | -
rxn00802_c: 2 Nomega L argininosuccinate arginine lyase fumarate forming | L-Argininosuccinate <-> L-Arginine + Fumarate | cytosol | 4.3.2.1 | TBE6-bin-05_CDS_1605 | -

Genes: TBE6-bin-05_CDS_2381, TBE6-bin-05_CDS_1605, TBE6-bin-05_CDS_2609, TBE6-bin-05_CDS_1799, TBE6-bin-05_CDS_2178, TBE6-bin-05_CDS_1760, TBE6-bin-05_CDS_2907, TBE6-bin-05_CDS_2761, TBE6-bin-05_CDS_2212, TBE6-bin-05_CDS_3071, TBE6-bin-05_CDS_2000, TBE6-bin-05_CDS_3136, TBE6-bin-05_CDS_2308, TBE6-bin-05_CDS_2307